A KEGG organism pathway
Organism: Bibersteinia trehalosi USDA-ARS-USMARC-192 (Prokaryotes > Bacteria > other Gammaproteobacteria > Bibersteinia)
Derived from the reference map by orthology, which does not show that the pathway is active here.

Reaction sequence 1
1) 5-Phospho-alpha-D-ribose 1-diphosphate + L-Glutamine => 5-Phosphoribosylamine. 5-Phosphoribosylamine + Diphosphate + L-Glutamate <=> L-Glutamine + 5-Phospho-alpha-D-ribose 1-diphosphate + H2O (R01072, EC 2.4.2.14). Catalysed by amidophosphoribosyltransferase: WQG_11130.
2) 5-Phosphoribosylamine => 5'-Phosphoribosylglycinamide. ATP + 5-Phosphoribosylamine + Glycine <=> ADP + Orthophosphate + 5'-Phosphoribosylglycinamide (R04144, EC 6.3.4.13). Catalysed by phosphoribosylamine---glycine ligase: WQG_11090.
3) 5'-Phosphoribosylglycinamide => 5'-Phosphoribosyl-N-formylglycinamide. 10-Formyltetrahydrofolate + 5'-Phosphoribosylglycinamide <=> Tetrahydrofolate + 5'-Phosphoribosyl-N-formylglycinamide (R04325, EC 2.1.2.2). Catalysed by phosphoribosylglycinamide formyltransferase 1: WQG_11110.
4) 5'-Phosphoribosyl-N-formylglycinamide => 2-(Formamido)-N1-(5'-phosphoribosyl)acetamidine. ATP + 5'-Phosphoribosyl-N-formylglycinamide + L-Glutamine + H2O <=> ADP + Orthophosphate + 2-(Formamido)-N1-(5'-phosphoribosyl)acetamidine + L-Glutamate (R04463, EC 6.3.5.3). Catalysed by phosphoribosylformylglycinamidine synthase: WQG_3140.
5) 2-(Formamido)-N1-(5'-phosphoribosyl)acetamidine => Aminoimidazole ribotide. ATP + 2-(Formamido)-N1-(5'-phosphoribosyl)acetamidine <=> ADP + Orthophosphate + Aminoimidazole ribotide (R04208, EC 6.3.3.1). Catalysed by phosphoribosylformylglycinamidine cyclo-ligase: WQG_11120.
6) Aminoimidazole ribotide => 5-Carboxyamino-1-(5-phospho-D-ribosyl)imidazole. ATP + Aminoimidazole ribotide + HCO3- <=> ADP + Orthophosphate + 5-Carboxyamino-1-(5-phospho-D-ribosyl)imidazole (R07404, EC 6.3.4.18). Catalysed by 5-(carboxyamino)imidazole ribonucleotide synthase: WQG_11060.
7) 5-Carboxyamino-1-(5-phospho-D-ribosyl)imidazole <=> 1-(5-Phospho-D-ribosyl)-5-amino-4-imidazolecarboxylate (R07405, EC 5.4.99.18). Catalysed by 5-(carboxyamino)imidazole ribonucleotide mutase: WQG_11070.
8) 1-(5-Phospho-D-ribosyl)-5-amino-4-imidazolecarboxylate <=> 1-(5'-Phosphoribosyl)-5-amino-4-(N-succinocarboxamide)-imidazole. ATP + 1-(5-Phospho-D-ribosyl)-5-amino-4-imidazolecarboxylate + L-Aspartate <=> ADP + Orthophosphate + 1-(5'-Phosphoribosyl)-5-amino-4-(N-succinocarboxamide)-imidazole (R04591, EC 6.3.2.6). Catalysed by phosphoribosylaminoimidazole-succinocarboxamide synthase: WQG_11140.
9) 1-(5'-Phosphoribosyl)-5-amino-4-(N-succinocarboxamide)-imidazole <=> 1-(5'-Phosphoribosyl)-5-amino-4-imidazolecarboxamide. 1-(5'-Phosphoribosyl)-5-amino-4-(N-succinocarboxamide)-imidazole <=> Fumarate + 1-(5'-Phosphoribosyl)-5-amino-4-imidazolecarboxamide (R04559, EC 4.3.2.2). Catalysed by adenylosuccinate lyase: WQG_11740.
10) 1-(5'-Phosphoribosyl)-5-amino-4-imidazolecarboxamide => 1-(5'-Phosphoribosyl)-5-formamido-4-imidazolecarboxamide. 10-Formyltetrahydrofolate + 1-(5'-Phosphoribosyl)-5-amino-4-imidazolecarboxamide <=> Tetrahydrofolate + 1-(5'-Phosphoribosyl)-5-formamido-4-imidazolecarboxamide (R04560, EC 2.1.2.3). Catalysed by phosphoribosylaminoimidazolecarboxamide formyltransferase / IMP cyclohydrolase: WQG_11100.
11) 1-(5'-Phosphoribosyl)-5-formamido-4-imidazolecarboxamide <=> IMP. IMP + H2O <=> 1-(5'-Phosphoribosyl)-5-formamido-4-imidazolecarboxamide (R01127, EC 3.5.4.10). Catalysed by phosphoribosylaminoimidazolecarboxamide formyltransferase / IMP cyclohydrolase: WQG_11100.

Reaction sequence 2
1) IMP => Xanthosine 5'-phosphate. IMP + NAD+ + H2O <=> Xanthosine 5'-phosphate + NADH + H+ (R01130, EC 1.1.1.205). Catalysed by IMP dehydrogenase: WQG_12330.
2) Xanthosine 5'-phosphate => GMP. ATP + Xanthosine 5'-phosphate + Ammonia <=> AMP + Diphosphate + GMP (R01230, EC 6.3.5.2). Catalysed by GMP synthase (glutamine-hydrolysing): WQG_12350. Alternatively: ATP + Xanthosine 5'-phosphate + L-Glutamine + H2O <=> AMP + Diphosphate + GMP + L-Glutamate (R01231, EC 6.3.5.2). Catalysed by GMP synthase (glutamine-hydrolysing): WQG_12350.
3) GMP <=> GDP. ATP + GMP <=> ADP + GDP (R00332, EC 2.7.4.8). Catalysed by guanylate kinase: WQG_8040.
4) GDP <=> GTP. ATP + GDP <=> ADP + GTP (R00330, EC 2.7.4.6). Catalysed by nucleoside-diphosphate kinase: WQG_5380.

Reaction sequence 3
1) IMP => N6-(1,2-Dicarboxyethyl)-AMP. GTP + IMP + L-Aspartate <=> GDP + Orthophosphate + N6-(1,2-Dicarboxyethyl)-AMP (R01135, EC 6.3.4.4). Catalysed by adenylosuccinate synthase: WQG_4810.
2) N6-(1,2-Dicarboxyethyl)-AMP => AMP. N6-(1,2-Dicarboxyethyl)-AMP <=> Fumarate + AMP (R01083, EC 4.3.2.2). Catalysed by adenylosuccinate lyase: WQG_11740.
3) AMP <=> ADP. ATP + AMP <=> 2 ADP (R00127, EC 2.7.4.3). Catalysed by adenylate kinase: WQG_6200.
4) ADP <=> ATP. ATP + NDP <=> ADP + Nucleoside triphosphate (R00331, EC 2.7.4.6). Catalysed by nucleoside-diphosphate kinase: WQG_5380.

Reaction sequence 4
1) ADP => dADP. dADP + Thioredoxin disulfide + H2O <=> Thioredoxin + ADP (R02017, EC 1.17.4.1). Catalysed by ribonucleoside-diphosphate reductase alpha chain: WQG_10350, WQG_19660; ribonucleoside-diphosphate reductase beta chain: WQG_10360, WQG_19650.
2) dADP <=> dATP. ATP + dADP <=> ADP + dATP (R01137, EC 2.7.4.6). Catalysed by nucleoside-diphosphate kinase: WQG_5380.
3) New starting compound: GDP => dGDP. dGDP + Thioredoxin disulfide + H2O <=> GDP + Thioredoxin (R02019, EC 1.17.4.1). Catalysed by ribonucleoside-diphosphate reductase alpha chain: WQG_10350, WQG_19660; ribonucleoside-diphosphate reductase beta chain: WQG_10360, WQG_19650.
4) dGDP <=> dGTP. ATP + dGDP <=> ADP + dGTP (R01857, EC 2.7.4.6). Catalysed by nucleoside-diphosphate kinase: WQG_5380.
5) New starting compound: CDP => dCDP. dCDP + Thioredoxin disulfide + H2O <=> Thioredoxin + CDP (R02024, EC 1.17.4.1). Catalysed by ribonucleoside-diphosphate reductase alpha chain: WQG_10350, WQG_19660; ribonucleoside-diphosphate reductase beta chain: WQG_10360, WQG_19650.
6) dCDP => dCTP. ATP + dCDP <=> ADP + dCTP (R02326, EC 2.7.4.6). Catalysed by nucleoside-diphosphate kinase: WQG_5380.
7) New starting compound: UDP => dUDP. dUDP + Thioredoxin disulfide + H2O <=> Thioredoxin + UDP (R02018, EC 1.17.4.1). Catalysed by ribonucleoside-diphosphate reductase alpha chain: WQG_10350, WQG_19660; ribonucleoside-diphosphate reductase beta chain: WQG_10360, WQG_19650.
8) dUDP => dUTP. ATP + dUDP <=> ADP + dUTP (R02331, EC 2.7.4.6). Catalysed by nucleoside-diphosphate kinase: WQG_5380.

Reaction sequence 5 (genes listed for only part of it)
1) AMP => IMP. Reaction R00181. No gene is listed for this step.
2) IMP => Inosine. IMP + H2O <=> Inosine + Orthophosphate (R01126, EC 3.1.3.5). Catalysed by 5'/3'-nucleotidase: WQG_20550; 5'-nucleotidase / UDP-sugar diphosphatase: WQG_12520.
3) From the substrate of step 1: AMP => Adenosine. AMP + H2O <=> Adenosine + Orthophosphate (R00183, EC 3.1.3.5). Catalysed by 5'/3'-nucleotidase: WQG_20550; 5'-nucleotidase / UDP-sugar diphosphatase: WQG_12520.
4) Adenosine => Inosine. Adenosine + H2O <=> Inosine + Ammonia (R01560, EC 3.5.4.4). Catalysed by purine-nucleoside/S-methyl-5'-thioadenosine phosphorylase / adenosine deaminase: WQG_14340.
5) Inosine <=> Hypoxanthine. Inosine + Orthophosphate <=> Hypoxanthine + alpha-D-Ribose 1-phosphate (R01863, EC 2.4.2.1). Catalysed by purine-nucleoside phosphorylase: WQG_19040; purine-nucleoside/S-methyl-5'-thioadenosine phosphorylase / adenosine deaminase: WQG_14340.
6) Hypoxanthine => Xanthine. Reaction R01768 or R01769. No gene is listed for this step.
7) Xanthine => Urate. Reaction R02103 or R02107. No gene is listed for this step.

Reaction sequence 6 (genes listed for only part of it)
1) GMP => Guanosine. GMP + H2O <=> Guanosine + Orthophosphate (R01227, EC 3.1.3.5). Catalysed by 5'/3'-nucleotidase: WQG_20550; 5'-nucleotidase / UDP-sugar diphosphatase: WQG_12520.
2) Guanosine <=> Guanine. Guanosine + Orthophosphate <=> Guanine + alpha-D-Ribose 1-phosphate (R02147, EC 2.4.2.1). Catalysed by purine-nucleoside phosphorylase: WQG_19040; purine-nucleoside/S-methyl-5'-thioadenosine phosphorylase / adenosine deaminase: WQG_14340.
3) Guanine => Xanthine. Reaction R01676. No gene is listed for this step.
4) Xanthine => Urate. Reaction R02103 or R02107. No gene is listed for this step.

Further reactions
* D-Ribose 5-phosphate => 5-Phospho-alpha-D-ribose 1-diphosphate. ATP + D-Ribose 5-phosphate <=> AMP + 5-Phospho-alpha-D-ribose 1-diphosphate (R01049, EC 2.7.6.1). Catalysed by ribose-phosphate pyrophosphokinase: WQG_9930.
* 1-(5'-Phosphoribosyl)-5-amino-4-imidazolecarboxamide <=> 5-Amino-4-imidazolecarboxyamide. 1-(5'-Phosphoribosyl)-5-amino-4-imidazolecarboxamide + Diphosphate <=> 5-Amino-4-imidazolecarboxyamide + 5-Phospho-alpha-D-ribose 1-diphosphate (R04378, EC 2.4.2.7). Catalysed by adenine phosphoribosyltransferase: WQG_12110.
* AMP => Adenine. AMP + H2O <=> Adenine + D-Ribose 5-phosphate (R00182, EC 3.2.2.4). Catalysed by pyrimidine/purine-5'-nucleotide nucleosidase: WQG_19450.
* Hypoxanthine => IMP. IMP + Diphosphate <=> Hypoxanthine + 5-Phospho-alpha-D-ribose 1-diphosphate (R01132, EC 2.4.2.8). Catalysed by hypoxanthine phosphoribosyltransferase: WQG_11950.
* Adenine <=> Deoxyadenosine. Deoxyadenosine + Orthophosphate <=> Adenine + 2-Deoxy-D-ribose 1-phosphate (R02557, EC 2.4.2.1). Catalysed by purine-nucleoside phosphorylase: WQG_19040.
* dAMP <=> dADP. ATP + dAMP <=> ADP + dADP (R01547, EC 2.7.4.3). Catalysed by adenylate kinase: WQG_6200.
* dAMP <=> Deoxyadenosine. dAMP + H2O <=> Deoxyadenosine + Orthophosphate (R02088, EC 3.1.3.5). Catalysed by 5'/3'-nucleotidase: WQG_20550; 5'-nucleotidase / UDP-sugar diphosphatase: WQG_12520.
* Deoxyinosine <=> Hypoxanthine. Deoxyinosine + Orthophosphate <=> Hypoxanthine + 2-Deoxy-D-ribose 1-phosphate (R02748, EC 2.4.2.1). Catalysed by purine-nucleoside phosphorylase: WQG_19040.
* AMP <=> Adenine. AMP + Diphosphate <=> Adenine + 5-Phospho-alpha-D-ribose 1-diphosphate (R00190, EC 2.4.2.7). Catalysed by adenine phosphoribosyltransferase: WQG_12110.
* Inosine => Hypoxanthine. Inosine + H2O <=> Hypoxanthine + D-Ribose (R01770, EC 3.2.2.2). Catalysed by inosine/uridine nucleosidase: WQG_19990.
* Adenosine <=> Adenine. Adenosine + Orthophosphate <=> Adenine + alpha-D-Ribose 1-phosphate (R01561, EC 2.4.2.1). Catalysed by purine-nucleoside phosphorylase: WQG_19040; purine-nucleoside/S-methyl-5'-thioadenosine phosphorylase / adenosine deaminase: WQG_14340.
* Xanthine => Xanthosine 5'-phosphate. Xanthosine 5'-phosphate + Diphosphate <=> Xanthine + 5-Phospho-alpha-D-ribose 1-diphosphate (R02142, EC 2.4.2.22, 2.4.2.8). Catalysed by hypoxanthine phosphoribosyltransferase: WQG_11950; xanthine phosphoribosyltransferase: WQG_8030.
* Xanthosine 5'-phosphate => Xanthosine. Xanthosine 5'-phosphate + H2O <=> Xanthosine + Orthophosphate (R02719, EC 3.1.3.5). Catalysed by 5'/3'-nucleotidase: WQG_20550; 5'-nucleotidase / UDP-sugar diphosphatase: WQG_12520.
* Xanthosine <=> Xanthine. Xanthosine + Orthophosphate <=> Xanthine + alpha-D-Ribose 1-phosphate (R02297, EC 2.4.2.1). Catalysed by purine-nucleoside phosphorylase: WQG_19040.
* P1,P4-Bis(5'-adenosyl)tetraphosphate => ADP. P1,P4-Bis(5'-adenosyl)tetraphosphate + H2O <=> 2 ADP (R00125, EC 3.6.1.41). Catalysed by bis(5'-nucleosyl)-tetraphosphatase (symmetrical): WQG_10850.
* ATP => AMP. ATP + H2O <=> AMP + Diphosphate (R00087, EC 3.6.1.9). Catalysed by nucleoside triphosphate diphosphatase: WQG_12780.
* ATP => 3',5'-Cyclic AMP. ATP <=> 3',5'-Cyclic AMP + Diphosphate (R00089, EC 4.6.1.1). Catalysed by adenylate cyclase, class 1: WQG_17580.
* 3',5'-Cyclic AMP => AMP. 3',5'-Cyclic AMP + H2O <=> AMP (R00191, EC 3.1.4.53). Catalysed by 3',5'-cyclic-AMP phosphodiesterase: WQG_20740.
* ATP => dATP. ATP + Formate <=> dATP + CO2 + H2O (R11634, EC 1.1.98.6). Catalysed by ribonucleoside-triphosphate reductase (formate): WQG_9650.
* GMP => IMP. IMP + Ammonia + NADP+ <=> GMP + NADPH + H+ (R01134, EC 1.7.1.7). Catalysed by GMP reductase: WQG_17860.
* Guanine => GMP. GMP + Diphosphate <=> Guanine + 5-Phospho-alpha-D-ribose 1-diphosphate (R01229, EC 2.4.2.22, 2.4.2.8). Catalysed by hypoxanthine phosphoribosyltransferase: WQG_11950; xanthine phosphoribosyltransferase: WQG_8030.
* dGTP => dGMP. dGTP + H2O <=> dGMP + Diphosphate (R01855, EC 3.6.1.-). Catalysed by XTP/dITP diphosphohydrolase: WQG_8930.
* dGMP <=> Deoxyguanosine. dGMP + H2O <=> Deoxyguanosine + Orthophosphate (R01968, EC 3.1.3.5). Catalysed by 5'/3'-nucleotidase: WQG_20550; 5'-nucleotidase / UDP-sugar diphosphatase: WQG_12520.
* dGMP <=> dGDP. ATP + dGMP <=> ADP + dGDP (R02090, EC 2.7.4.8). Catalysed by guanylate kinase: WQG_8040.
* N6-Succino-2-amino-2'-deoxyadenylate => dZMP. N6-Succino-2-amino-2'-deoxyadenylate <=> dZMP + Fumarate (R12851, EC 4.3.2.2). Catalysed by adenylosuccinate lyase: WQG_11740.
* dZMP => dZDP. dZMP + ATP <=> dZDP + ADP (R12852, EC 2.7.4.8). Catalysed by guanylate kinase: WQG_8040.
* dZDP => dZTP. dZDP + ATP <=> dZTP + ADP (R12853, EC 2.7.4.6). Catalysed by nucleoside-diphosphate kinase: WQG_5380.
* Deoxyguanosine <=> Guanine. Deoxyguanosine + Orthophosphate <=> Guanine + 2-Deoxy-D-ribose 1-phosphate (R01969, EC 2.4.2.1). Catalysed by purine-nucleoside phosphorylase: WQG_19040.
* dGTP => Deoxyguanosine. dGTP + H2O <=> Deoxyguanosine + Triphosphate (R01856, EC 3.1.5.1). Catalysed by dGTPase: WQG_4080.
* GTP => GMP. GTP + H2O <=> GMP + Diphosphate (R00426, EC 3.6.1.9). Catalysed by nucleoside triphosphate diphosphatase: WQG_12780.
* GTP => Guanosine 3'-diphosphate 5'-triphosphate. ATP + GTP <=> AMP + Guanosine 3'-diphosphate 5'-triphosphate (R00429, EC 2.7.6.5). Catalysed by GTP pyrophosphokinase: WQG_14040; GTP diphosphokinase / guanosine-3',5'-bis(diphosphate) 3'-diphosphatase: WQG_21040.
* Guanosine 3'-diphosphate 5'-triphosphate <=> Guanosine 3',5'-bis(diphosphate). Guanosine 3'-diphosphate 5'-triphosphate + H2O <=> Guanosine 3',5'-bis(diphosphate) + Orthophosphate (R03409, EC 3.6.1.11, 3.6.1.40). Catalysed by exopolyphosphatase / guanosine-5'-triphosphate,3'-diphosphate pyrophosphatase: WQG_12770.
* Guanosine 3',5'-bis(diphosphate) <=> GDP. Guanosine 3',5'-bis(diphosphate) + H2O <=> GDP + Diphosphate (R00336, EC 3.1.7.2). Catalysed by GTP diphosphokinase / guanosine-3',5'-bis(diphosphate) 3'-diphosphatase: WQG_21040.
* GTP => 3',5'-Cyclic GMP. GTP <=> 3',5'-Cyclic GMP + Diphosphate (R00434, EC 4.6.1.1). Catalysed by adenylate cyclase, class 1: WQG_17580.
* GTP => dGTP. GTP + Formate <=> dGTP + CO2 + H2O (R11633, EC 1.1.98.6). Catalysed by ribonucleoside-triphosphate reductase (formate): WQG_9650.
* IDP <=> ITP. ATP + IDP <=> ADP + ITP (R00722, EC 2.7.4.6). Catalysed by nucleoside-diphosphate kinase: WQG_5380.
* ITP => IMP. ITP + H2O <=> IMP + Diphosphate (R00720, EC 3.6.1.66). Catalysed by XTP/dITP diphosphohydrolase: WQG_8930; nucleoside triphosphate diphosphatase: WQG_12780.
* ADP-ribose => D-Ribose 5-phosphate. ADP-ribose + H2O <=> AMP + D-Ribose 5-phosphate (R01054, EC 3.6.1.13, 3.6.1.-). Catalysed by ADP-ribose diphosphatase: WQG_20630; ADP compounds hydrolase: WQG_6010.
* XTP => Xanthosine 5'-phosphate. XTP + H2O <=> Xanthosine 5'-phosphate + Diphosphate (R02720, EC 3.6.1.66). Catalysed by XTP/dITP diphosphohydrolase: WQG_8930.
* dIDP <=> dITP. ATP + dIDP <=> ADP + dITP (R03530, EC 2.7.4.6). Catalysed by nucleoside-diphosphate kinase: WQG_5380.
* dITP => 2'-Deoxyinosine 5'-phosphate. dITP + H2O <=> 2'-Deoxyinosine 5'-phosphate + Diphosphate (R03531, EC 3.6.1.66). Catalysed by XTP/dITP diphosphohydrolase: WQG_8930.
* 2',3'-Cyclic AMP => 3'-AMP. 2',3'-Cyclic AMP + H2O <=> 3'-AMP (R03537, EC 3.1.4.16). Catalysed by 2',3'-cyclic-nucleotide 2'-phosphodiesterase / 3'-nucleotidase: WQG_2950, WQG_12070.
* 3'-AMP => Adenosine. 3'-AMP + H2O <=> Adenosine + Orthophosphate (R01562, EC 3.1.3.6). Catalysed by 2',3'-cyclic-nucleotide 2'-phosphodiesterase / 3'-nucleotidase: WQG_2950, WQG_12070; 5'/3'-nucleotidase: WQG_20550.
* 2',3'-Cyclic GMP => Guanosine 3'-phosphate. 2',3'-Cyclic GMP + H2O <=> Guanosine 3'-phosphate (R05135, EC 3.1.4.16). Catalysed by 2',3'-cyclic-nucleotide 2'-phosphodiesterase / 3'-nucleotidase: WQG_2950, WQG_12070.
* Guanosine 3'-phosphate => Guanosine. Guanosine 3'-phosphate + H2O <=> Guanosine + Orthophosphate (R02148, EC 3.1.3.6). Catalysed by 2',3'-cyclic-nucleotide 2'-phosphodiesterase / 3'-nucleotidase: WQG_2950, WQG_12070; 5'/3'-nucleotidase: WQG_20550.

The pathway described above: Purine metabolism - Bibersteinia trehalosi USDA-ARS-USMARC-192
KEGG pathway bto00230
Class: Metabolism > Nucleotide metabolism

Modules complete in this genome
* De novo purine biosynthesis, PRPP + glutamine => IMP (M00048)
* Adenine ribonucleotide biosynthesis, IMP => ADP,ATP (M00049)
* Guanine ribonucleotide biosynthesis, IMP => GDP,GTP (M00050)
* Deoxyribonucleotide biosynthesis, ADP/GDP/CDP/UDP => dATP/dGTP/dCTP/dUTP (M00053)
* PRPP biosynthesis, ribose-5P => PRPP (M00005)
